A KEGG organism pathway
Organism: Lacticaseibacillus paracasei subsp. paracasei (Prokaryotes > Bacteria > Bacilli > Lacticaseibacillus)
Derived from the reference map by orthology, which does not show that the pathway is active here.

[Interactions and regulation (reference wiring, genes placed by orthology)]
* LBPC_2716 [penP] inhibits beta-Lactam antibiotics.
* beta-Lactam antibiotics inhibits LBPC_1403 [mrcA], LBPC_0735 [pbp1b], LBPC_1646 [pbp2A] and LBPC_2067 [abcA].
* beta-Lactam antibiotics indirectly activates LBPC_1131 [oppA] group (LBPC_1131 [oppA], LBPC_0176 [oppA], LBPC_0296 [oppA], LBPC_2009 [oppA], LBPC_1848 [oppA], LBPC_2744 [oppA], LBPC_2008 [oppB], LBPC_1847 [oppB], LBPC_2007 [oppC], LBPC_1846 [oppC], LBPC_2006 [oppD], LBPC_1844 [oppD], LBPC_2005 [oppF], LBPC_1843 [oppF]).

[Genes]
* LBPC_1131: oligopeptide ABC transporter substrate binding component [K15580]
* LBPC_0176: oligopeptide ABC transporter substrate binding component [K15580]
* LBPC_0296: oligopeptide ABC transporter substrate binding component [K15580]
* LBPC_2009: oligopeptide ABC transporter substrate binding component [K15580]
* LBPC_1848: oligopeptide ABC transporter substrate binding component [K15580]
* LBPC_2744: oligopeptide ABC transporter substrate binding component [K15580]
* LBPC_2008: oligopeptide ABC transporter permease component [K15581]
* LBPC_1847: oligopeptide ABC transporter permease component [K15581]
* LBPC_2007: oligopeptide ABC transporter permease component [K15582]
* LBPC_1846: oligopeptide ABC transporter permease component [K15582]
* LBPC_2006: oligopeptide ABC transporter ATP-binding component [K15583]
* LBPC_1844: oligopeptide ABC transporter ATP-binding component [K15583]
* LBPC_2005: oligopeptide ABC transporter ATP-binding component [K10823]
* LBPC_1843: oligopeptide ABC transporter ATP-binding component [K10823]
* LBPC_2716: beta-lactamase [K17836; EC 3.5.2.6]
* LBPC_2067: ABC transporter ATP-binding component [K18104; EC 7.6.2.2]
* LBPC_1403: carboxypeptidase [K05366; EC 2.4.99.28, 3.4.16.4]
* LBPC_0735: penicillin-binding protein 1B [K03693]
* LBPC_1646: glycosyltransferase [K12555; EC 2.4.99.28, 3.4.16.4]

The pathway described above: beta-Lactam resistance - Lacticaseibacillus paracasei subsp. paracasei
KEGG pathway lpap01501
Class: Human Diseases > Drug resistance: antimicrobial
